One subsystem of iCN718 strain model 400667.7, a genome-scale metabolic model of Acinetobacter baumannii strain 400667.7: 20 reactions and 13 genes.

1. Glutamyl-tRNA reductase, EC 1.2.1.70
   L-Glutamyl-tRNA(Glu) + H+ + NADPH -> L-Glutamate 1-semialdehyde + NADP+ + TRNA (Glu)  (cytosol)
   Genes: ABAYE2976

2. Glutamate-1-semialdehyde aminotransferase, EC 5.4.3.8
   L-Glutamate 1-semialdehyde -> 5-Amino-4-oxopentanoate  (cytosol)
   Genes: ABAYE1011

3. Porphobilinogen synthase, EC 4.2.1.24
   2 5-Amino-4-oxopentanoate -> 2 H2O + H+ + Porphobilinogen  (cytosol)
   Genes: ABAYE2909

4. Hydroxymethylbilane synthase, EC 2.5.1.61, 4.3.1.8
   H2O + 4 Porphobilinogen -> Hydroxymethylbilane + 4 Ammonium  (cytosol)
   Genes: ABAYE3508

5. Uroporphyrinogen-III synthase, EC 4.2.1.75
   Hydroxymethylbilane -> H2O + Uroporphyrinogen III  (cytosol)
   Genes: ABAYE3507

6. Uroporphyrinogen methyltransferase, EC 2.1.1.107
   2 S-Adenosyl-L-methionine + Uroporphyrinogen III <-> 2 S-Adenosyl-L-homocysteine + Dihydrosirohydrochlorin + H+  (cytosol)
   Genes: ABAYE0758

7. PC2DHG
   Dihydrosirohydrochlorin + H+ + NADP+ -> NADPH + Sirohydrochlorin  (cytosol)
   Genes: ABAYE0758

8. Sirohydrochlorin ferrochelatase, EC 4.99.1.4
   Fe2+ + Sirohydrochlorin -> 3 H+ + Siroheme C42H36FeN4O16  (cytosol)
   Genes: ABAYE0758

9. Uroporphyrinogen decarboxylase (uroporphyrinogen III), EC 4.1.1.37
   4 H+ + Uroporphyrinogen III -> 4 CO2 + Coproporphyrinogen III  (cytosol)
   Genes: ABAYE1106

10. Oxygen Independent coproporphyrinogen-III oxidase, EC 1.3.98.3, 1.3.99.22
   2 S-Adenosyl-L-methionine + Coproporphyrinogen III -> 2 CO2 + 2 5'-Deoxyadenosine + 2 L-Methionine + Protoporphyrinogen IX  (cytosol)
   Genes: ABAYE3379

11. Ferrochelatase, EC 4.99.1.1
   Fe2+ + Protoporphyrin -> 2 H+ + Protoheme C34H30FeN4O4  (cytosol)
   Genes: ABAYE3393

12. Heme O synthase, EC 2.5.1.-
   Farnesyl diphosphate + H2O + Protoheme C34H30FeN4O4 <-> Heme O C49H56FeN4O5 + Diphosphate  (cytosol)
   Genes: ABAYE1385

13. Cob(I)alamin adenosyltransferase, EC 2.5.1.17
   ATP C10H12N5O13P3 + Cob(I)alamin + H+ -> Adenosylcobalamin + Inorganic triphosphate  (cytosol)
   Genes: ABAYE0605

14. Cobinamide adenyltransferase, EC 2.5.1.17
   ATP C10H12N5O13P3 + Cobinamide + H+ <-> Adenosyl cobinamide + Inorganic triphosphate  (cytosol)
   Genes: ABAYE0605

15. Adenosyl cobinamide kinase, EC 2.7.1.156
   Adenosyl cobinamide + ATP C10H12N5O13P3 -> Adenosyl cobinamide phosphate + ADP C10H12N5O10P2 + H+  (cytosol)
   Genes: ABAYE1994

16. Adenosyl cobinamide phosphate guanyltransferase, EC 2.7.7.62
   Adenosyl cobinamide phosphate + GTP C10H12N5O14P3 + H+ -> Adenosine-GDP-cobinamide + Diphosphate  (cytosol)
   Genes: ABAYE1994

17. Adenosylcobalamin 5'-phosphate synthase, EC 2.7.8.26
   Adenosine-GDP-cobinamide + N1-(alpha-D-ribosyl)-5,6-dimethylbenzimidazole -> Adenosylcobalamin + GMP C10H12N5O8P + H+  (cytosol)
   Genes: ABAYE1990

18. GDOCBIK
   Adenosyl cobinamide + GTP C10H12N5O14P3 -> Adenosyl cobinamide phosphate + GDP C10H12N5O11P2 + H+  (cytosol)
   Genes: ABAYE1994

19. Cob(I)yrinic acid a,c-diamide adenosyltransferase, EC 2.5.1.17
   ATP C10H12N5O13P3 + Cob(I)yrinate a,c diamide + H+ <-> Adenosyl cobyrinate diamide + Inorganic triphosphate  (cytosol)
   Genes: ABAYE0605

20. Uroporphyrinogen decarboxylase (uroporphyrinogen I), EC 4.1.1.37
   4 H+ + Uroporphyrinogen I <-> 4 CO2 + Coproporphyrinogen I  (cytosol)
   Genes: ABAYE1106

Subsystem: Porphyrin and chlorophyll metabolism